E. coli iJR904 (bioasp/meneco-pp): Citric Acid Cycle
Organism: an organism or community that the file does not name
10 reactions.
The model file names no subsystems; reactions are grouped by the subsystem or pathway that their identifiers have in BiGG, VMH, KEGG or MetaCyc, so a group may be only a fragment of its pathway.

reaction | equation | compartment | EC | gene rule | PMID
Aconitase (half-reaction B, Isocitrate hydro-lyase) | acon-C + H2O <=> Isocitrate | cytosol | 4.2.1.3 | - | -
Isocitrate dehydrogenase (NADP) | Isocitrate + NADP+ <=> CO2 + 2-Oxoglutarate + NADPH | cytosol | 1.1.1.42 | - | -
2-Oxogluterate dehydrogenase | 2-Oxoglutarate + CoA + NAD+ => CO2 + Succinyl-CoA + NADH | cytosol | 1.2.1.52, 1.2.4.2, 1.8.1.4 | - | -
Succinyl-CoA synthetase (ADP-forming) | ATP C10H12N5O13P3 + CoA + Succinate <=> ADP C10H12N5O10P2 + Succinyl-CoA + Phosphate | cytosol | 6.2.1.5 | - | -
Fumarate reductase | Fumarate + Menaquinol 8 => Succinate + Menaquinone 8 | cytosol | - | - | -
Fumarate reductase | 2-Demethylmenaquinol 8 + Fumarate => Succinate + 2-Demethylmenaquinone 8 | cytosol | 1.3.99.1 | - | -
Fumarase | Fumarate + H2O <=> mal-L | cytosol | 4.2.1.2 | - | -
Malate dehydrogenase (ubiquinone 8 as acceptor) | mal-L + Ubiquinone-8 => Ubiquinol-8 + Oxaloacetate | cytosol | - | - | -
Citrate synthase | Acetyl-CoA + H2O + Oxaloacetate => H+ + Citrate + CoA | cytosol | 2.3.3.1, 2.3.3.16, 2.3.3.3 | - | -
Malate oxidase | mal-L + O2 <=> Hydrogen peroxide + Oxaloacetate | cytosol | 1.1.5.4 | - | -